Pathway: Pyruvate metabolism - Staphylococcus aureus 502A
KEGG pathway saud00620
Organism: Staphylococcus aureus 502A (Prokaryotes > Bacteria > Bacilli > Staphylococcus)
The steps and any description are KEGG's general ones. This genome's genes are matched to them by orthology.
Class: Metabolism > Carbohydrate metabolism

## Pyruvate oxidation, pyruvate => acetyl-CoA (module M00307, complete in this genome)
1. Pyruvate + Thiamin diphosphate => 2-(alpha-Hydroxyethyl)thiamine diphosphate. Pyruvate + Thiamin diphosphate <=> 2-(alpha-Hydroxyethyl)thiamine diphosphate + CO2 (R00014, EC 1.2.4.1). Catalysed by pyruvate dehydrogenase E1 component subunit alpha: CH52_00420; pyruvate dehydrogenase E1 component subunit beta: CH52_00415.
2. 2-(alpha-Hydroxyethyl)thiamine diphosphate + Enzyme N6-(lipoyl)lysine <=> [Dihydrolipoyllysine-residue acetyltransferase] S-acetyldihydrolipoyllysine + Thiamin diphosphate (R03270, EC 1.2.4.1). Catalysed by pyruvate dehydrogenase E1 component subunit alpha: CH52_00420; pyruvate dehydrogenase E1 component subunit beta: CH52_00415.
3. [Dihydrolipoyllysine-residue acetyltransferase] S-acetyldihydrolipoyllysine <=> Acetyl-CoA + Enzyme N6-(dihydrolipoyl)lysine. Acetyl-CoA + Enzyme N6-(dihydrolipoyl)lysine <=> CoA + [Dihydrolipoyllysine-residue acetyltransferase] S-acetyldihydrolipoyllysine (R02569, EC 2.3.1.12). Catalysed by pyruvate dehydrogenase E2 component (dihydrolipoyllysine-residue acetyltransferase): CH52_00410.
Alternative to steps 1-3: Pyruvate => Acetyl-CoA. Pyruvate + CoA + NAD+ <=> Acetyl-CoA + CO2 + NADH + H+ (R00209, EC 1.2.1.104). Catalysed by pyruvate dehydrogenase E1 component subunit alpha: CH52_00420; pyruvate dehydrogenase E1 component subunit beta: CH52_00415; dihydrolipoyl dehydrogenase: CH52_00405, CH52_11475; pyruvate dehydrogenase E2 component (dihydrolipoyllysine-residue acetyltransferase): CH52_00410. Alternatively: 2 Reduced ferredoxin + Acetyl-CoA + CO2 + 2 H+ <=> 2 Oxidized ferredoxin + Pyruvate + CoA (R01196, EC 1.2.7.11). Catalysed by 2-oxoglutarate/2-oxoacid ferredoxin oxidoreductase subunit alpha: CH52_12640; 2-oxoglutarate/2-oxoacid ferredoxin oxidoreductase subunit beta: CH52_12635.
4. Enzyme N6-(dihydrolipoyl)lysine <=> Enzyme N6-(lipoyl)lysine. Enzyme N6-(dihydrolipoyl)lysine + NAD+ <=> Enzyme N6-(lipoyl)lysine + NADH + H+ (R07618, EC 1.8.1.4). Catalysed by dihydrolipoyl dehydrogenase: CH52_00405, CH52_11475.

## Phosphate acetyltransferase-acetate kinase pathway, acetyl-CoA => acetate (module M00579, complete in this genome)
1. Acetyl-CoA <=> Acetyl phosphate. Acetyl-CoA + Orthophosphate <=> CoA + Acetyl phosphate (R00230, EC 2.3.1.8). Catalysed by phosphate acetyltransferase: eutD (CH52_02820).
2. Acetyl phosphate <=> Acetate. ATP + Acetate <=> ADP + Acetyl phosphate (R00315, EC 2.7.2.1). Catalysed by acetate kinase: CH52_10550.

## Further reactions
Phosphoenolpyruvate => Pyruvate. ATP + Pyruvate <=> ADP + Phosphoenolpyruvate (R00200, EC 2.7.1.40). Catalysed by pyruvate kinase: CH52_10620.
Pyruvate => Acetyl phosphate. Pyruvate + Orthophosphate + Oxygen <=> Acetyl phosphate + Hydrogen peroxide + CO2 (R00207, EC 1.2.3.3). Catalysed by pyruvate oxidase: CH52_06305.
Acetyl phosphate => Acetate. Acetyl phosphate + H2O <=> Acetate + Orthophosphate (R00317, EC 3.6.1.7). Catalysed by acylphosphatase: CH52_12045.
Acetyl-CoA + Formate <=> Pyruvate. Acetyl-CoA + Formate <=> CoA + Pyruvate (R00212, EC 2.3.1.54). Catalysed by formate C-acetyltransferase: CH52_04595.
Acetate <=> Acetyl adenylate. ATP + Acetate <=> Diphosphate + Acetyl adenylate (R00316, EC 6.2.1.1). Catalysed by acetyl-CoA synthetase: CH52_05965, CH52_10440.
Acetyl adenylate <=> Acetyl-CoA. Acetyl adenylate + CoA <=> AMP + Acetyl-CoA (R00236, EC 6.2.1.1). Catalysed by acetyl-CoA synthetase: CH52_05965, CH52_10440.
Acetyl-CoA => Acetoacetyl-CoA. 2 Acetyl-CoA <=> CoA + Acetoacetyl-CoA (R00238, EC 2.3.1.9). Catalysed by acetyl-CoA C-acetyltransferase: CH52_02880, CH52_03955.
(S)-Malate <=> Pyruvate. (S)-Malate + NAD+ <=> Pyruvate + CO2 + NADH + H+ (R00214, EC 1.1.1.38). Catalysed by malate dehydrogenase (oxaloacetate-decarboxylating): CH52_10600.
Pyruvate => Oxaloacetate. ATP + Pyruvate + HCO3- <=> ADP + Orthophosphate + Oxaloacetate (R00344, EC 6.4.1.1). Catalysed by pyruvate carboxylase: CH52_00315.
Acetyl-CoA => Malonyl-CoA. ATP + Acetyl-CoA + HCO3- <=> ADP + Orthophosphate + Malonyl-CoA (R00742, EC 6.4.1.2). Catalysed by acetyl-CoA carboxylase, biotin carboxylase subunit: CH52_11035, CH52_11435; acetyl-CoA carboxylase carboxyl transferase subunit alpha: CH52_10610; acetyl-CoA carboxylase carboxyl transferase subunit beta: CH52_10605; acetyl-CoA carboxylase biotin carboxyl carrier protein: CH52_11030, CH52_11430.
Acetyl-CoA <=> Acetate. Acetyl-CoA + Propanoate <=> Acetate + Propanoyl-CoA (R00928, EC 2.8.3.1). Catalysed by propionate CoA-transferase: CH52_04550.
Acetyl-CoA => alpha-Isopropylmalate. alpha-Isopropylmalate + CoA <=> Acetyl-CoA + 3-Methyl-2-oxobutanoic acid + H2O (R01213, EC 2.3.3.13). Catalysed by 2-isopropylmalate synthase: CH52_00995, CH52_08710.
(R)-Lactate <=> Pyruvate. (R)-Lactate + NAD+ <=> Pyruvate + NADH + H+ (R00704, EC 1.1.1.28). Catalysed by D-lactate dehydrogenase: CH52_06205, CH52_06380.
Oxaloacetate <=> Phosphoenolpyruvate. ATP + Oxaloacetate <=> ADP + Phosphoenolpyruvate + CO2 (R00341, EC 4.1.1.49). Catalysed by phosphoenolpyruvate carboxykinase (ATP): CH52_10165.
Phosphoenolpyruvate => Pyruvate. Nucleoside triphosphate + Pyruvate <=> NDP + Phosphoenolpyruvate (R02320, EC 2.7.1.40). Catalysed by pyruvate kinase: CH52_10620.
(S)-Malate <=> Fumarate. (S)-Malate <=> Fumarate + H2O (R01082, EC 4.2.1.2). Catalysed by fumarate hydratase, class II: CH52_09825.
(S)-Malate <=> Oxaloacetate. (S)-Malate + FAD <=> Oxaloacetate + FADH2 (R01257, EC 1.1.5.4). Catalysed by malate dehydrogenase (quinone): CH52_05970, CH52_07150.
(S)-Lactate <=> Pyruvate. (S)-Lactate + NAD+ <=> Pyruvate + NADH + H+ (R00703, EC 1.1.1.27). Catalysed by L-lactate dehydrogenase: CH52_04520, CH52_05995.
Acetaldehyde <=> Acetyl-CoA. Acetaldehyde + CoA + NAD+ <=> Acetyl-CoA + NADH + H+ (R00228, EC 1.2.1.10). Catalysed by acetaldehyde dehydrogenase / alcohol dehydrogenase: CH52_04985.
Acetaldehyde <=> Acetate. Acetaldehyde + NAD+ + H2O <=> Acetate + NADH + H+ (R00710, EC 1.2.1.3). Catalysed by aldehyde dehydrogenase (NAD+): CH52_04890, CH52_08350.
Ethanol <=> Acetaldehyde. Ethanol + NAD+ <=> Acetaldehyde + NADH + H+ (R00754, EC 1.1.1.1). Catalysed by acetaldehyde dehydrogenase / alcohol dehydrogenase: CH52_04985; alcohol dehydrogenase, propanol-preferring: adhP (CH52_02735).
(R)-S-Lactoylglutathione => (R)-Lactate. (R)-S-Lactoylglutathione + H2O <=> Glutathione + (R)-Lactate (R01736, EC 3.1.2.6). Catalysed by hydroxyacylglutathione hydrolase: CH52_11345.
Methylglyoxal => (R)-Lactate. (R)-Lactate <=> Methylglyoxal + H2O (R09796, EC 4.2.1.130). Catalysed by D-lactate dehydratase / protein deglycase: CH52_03000.

## Other genes on the map
CH52_01035: hypothetical protein [K29029; EC 5.3.2.2]

## Modules complete in this genome
Phosphate acetyltransferase-acetate kinase pathway, acetyl-CoA => acetate (M00579)
Pyruvate oxidation, pyruvate => acetyl-CoA (M00307)
